Vitamin B6 metabolism in Homo sapiens
Subsystem of blankName (QuantitativeBiology/ai-hackathon-humangem), a genome-scale metabolic model of Homo sapiens. It holds 11 reactions and 7 genes.

reaction | equation | compartment | EC | gene rule | PMID
MAR04064: pyridoxal-5'-phosphate phosphohydrolase | H2O + pyridoxal-phosphate -> Pi + pyridoxal | cytosol | 3.1.3.74 | SH3BP1 or PHOSPHO2 or KLHL23 or PDXP | 1322411, 14522954
MAR04065: ATP:pyridoxal 5'-phosphotransferase | ATP + pyridoxal -> ADP + H+ + pyridoxal-phosphate | cytosol | 2.7.1.35 | PDXK | 6088736
MAR04071: pyridoxine:oxygen oxidoreductase (deaminating) | H2O2 + pyridoxal <-> O2 + pyridoxine | cytosol | 1.1.3.12, 1.4.3.5 | PNPO | 6088736, 9601034
MAR04066: ATP:pyridoxine 5'-phosphotransferase | ATP + pyridoxine -> ADP + H+ + pyridoxine-phosphate | cytosol | 2.7.1.35 | PDXK | 6088736
MAR04067: pyridoxine 5'-phosphate:oxygen oxidoreductase | O2 + pyridoxine-phosphate -> H2O2 + pyridoxal-phosphate | cytosol | 1.4.3.5 | PNPO | 6088736, 9601034
MAR08725: pyridoxine-5'-phosphate phosphohydrolase | H2O + pyridoxine-phosphate -> Pi + pyridoxine | cytosol | 3.1.3.74 | PHOSPHO2 or PDXP | -
MAR08102: pyridoxal:oxygen 4-oxidoreductase | H2O + O2 + pyridoxal -> 4-pyridoxate + H2O2 | cytosol | 1.2.3.1 | AOX1 | -
MAR04068: ATP:pyridoxal 5'-phosphotransferase | ATP + pyridoxamine -> ADP + H+ + pyridoxamine-phosphate | cytosol | 2.7.1.35 | PDXK | 6088736
MAR04069: pyridoxamine-5'-phosphate:oxygen oxidoreductase (deaminating) | H2O + O2 + pyridoxamine-phosphate -> H+ + H2O2 + NH3 + pyridoxal-phosphate | cytosol | 1.4.3.5 | PNPO | 6088736, 9601034
MAR08724: pyridoxamine-5'-phosphate phosphohydrolase | H2O + pyridoxamine-phosphate -> Pi + pyridoxamine | cytosol | 3.1.3.74 | PHOSPHO2 or PDXP | -
MAR04070: pyridoxamine:oxygen oxidoreductase (deaminating) | H2O + O2 + pyridoxamine -> H+ + H2O2 + NH3 + pyridoxal | cytosol | 1.4.3.5 | PNPO | 6088736, 9601034